AGORA 1.03 Rhodococcus equi ATCC 33707: Nucleotide salvage pathway
Organism: Rhodococcus equi ATCC 33707
4 reactions and 4 genes.

reaction | equation | compartment | EC | gene rule | PMID
ADPT: Adenine Phosphoribosyltransferase | Adenine + 5-Phospho-alpha-D-ribose 1-diphosphate → AMP + Diphosphate | cytosol | 2.4.2.7, 2.4.2.8 | g.26854.CDS.99 | -
GUAPRT: Guanine Phosphoribosyltransferase | Guanine + 5-Phospho-alpha-D-ribose 1-diphosphate → GMP + Diphosphate | cytosol | 2.4.2.22, 2.4.2.7, 2.4.2.8 | g.26854.CDS.2287 | -
HXPRT: Hypoxanthine Phosphoribosyltransferase (Hypoxanthine) | Hypoxanthine + 5-Phospho-alpha-D-ribose 1-diphosphate → IMP + Diphosphate | cytosol | 2.4.2.8 | g.26854.CDS.2287 | -
UPPRT: uracil phosphoribosyltransferase | 5-Phospho-alpha-D-ribose 1-diphosphate + uracil → Diphosphate + UMP | cytosol | 2.4.2.9 | (g.26854.CDS.796) and (g.26854.CDS.3684 or g.26854.CDS.796) | -

Genes: g.26854.CDS.99, g.26854.CDS.2287, g.26854.CDS.796, g.26854.CDS.3684